One subsystem of Achromobacter xylosoxidans GCA_001299295.1 (cristalzucsd/Achromobacter_xylosoxidans), a genome-scale metabolic model of Achromobacter xylosoxidans: 9 reactions and 8 genes.
The model file names no subsystems; reactions are grouped by the subsystem or pathway that their identifiers have in BiGG, VMH, KEGG or MetaCyc, so a group may be only a fragment of its pathway.

reaction | equation | compartment | EC | gene rule | PMID
Alanine racemase | L-Alanine ⇌ D-Alanine | cytoplasm | 5.1.1.1 | G_CUJ51123__46__1 [CUJ51123.1] or G_CUJ25612__46__1 [CUJ25612.1] | -
D-Amino acid dehydrogenase | H2O + D-Alanine + FAD → FADH2 + Ammonium + Pyruvate | cytoplasm | 1.4.99.1 | G_CUI45379__46__1 [CUI45379.1] | -
L-alanine transaminase | 2-Oxoglutarate + L-Alanine ⇌ L-Glutamate + Pyruvate | cytoplasm | 2.6.1.2 | G_CUI79238__46__1 [CUI79238.1] | -
Aspartate transaminase | 2-Oxoglutarate + L-Aspartate ⇌ L-Glutamate + Oxaloacetate | cytoplasm | 2.6.1.1 | G_CUJ20299__46__1 [CUJ20299.1] or G_CUJ20299__46__1 [CUJ20299.1] | -
L-asparaginase | H2O + L-Asparagine → Ammonium + L-Aspartate | periplasm | 3.5.1.38, 3.5.5.4, 3.5.1.1 | G_CUJ53819__46__1 [CUJ53819.1] | -
L-aspartase | L-Aspartate → Ammonium + Fumarate | cytoplasm | 4.3.1.1 | G_CUI55194__46__1 [CUI55194.1] | -
L-asparaginase | H2O + L-Asparagine → L-Aspartate + Ammonium | cytoplasm | 3.5.1.38, 3.5.5.4, 3.5.1.1 | G_CUJ53819__46__1 [CUJ53819.1] | -
Asparagine synthetase | L-Aspartate + Ammonium + ATP → H+ + Diphosphate + AMP + L-Asparagine | cytoplasm | 6.3.1.1, 6.3.5.4 | G_CUI87629__46__1 [CUI87629.1] | -
Asparagine synthase (glutamine-hydrolysing) | L-Aspartate + ATP + L-Glutamine + H2O → H+ + Diphosphate + L-Glutamate + AMP + L-Asparagine | cytoplasm | 6.3.5.4 | G_CUI87629__46__1 [CUI87629.1] | -

Subsystem: Alanine and Aspartate Metabolism